filtered-Reactions.tbl (DriesClose/Validation-PaRMMoSaHN): photorespiration II
Organism: an organism or community that the file does not name
4 reactions and 3 genes.

1. ATP:(R)-glycerate 2-phosphotransferase (rxn08647_c0), EC 2.7.1.31
   ATP + Glycerate -> H+ + ADP + 2-Phospho-D-glycerate  (cytosol)
   Genes: KDHFCO_08780

2. L-Serine:glyoxylate aminotransferase (rxn00424_c0), EC 2.6.1.45
   Glyoxalate + L-Serine <-> Glycine + Hydroxypyruvate  (cytosol)
   Genes: KDHFCO_02425

3. 5,10-Methylenetetrahydrofolate:glycine hydroxymethyltransferase (rxn00692_c0), EC 2.1.2.1
   H2O + Glycine + 5-10-Methylenetetrahydrofolate <-> L-Serine + Tetrahydrofolate  (cytosol)
   Genes: KDHFCO_02995

4. 5,10-methylenetetrahydromethanopterin:glycine hydroxymethyltransferase (rxn15964_c0), EC 2.1.2.1
   L-Serine + H4MPT -> H2O + Glycine + 5,10-Methylenetetrahydromethanopterin  (cytosol)
   Genes: KDHFCO_02995

Genes: KDHFCO_02425, KDHFCO_02995, KDHFCO_08780